FNED7-bin-6_model_KBase_model (celawson87/reverseEcology): Ubiquinone and other terpenoid-quinone biosynthesis
Organism: an organism or community that the file does not name
6 reactions and 7 genes.
The model file names no subsystems; reactions are grouped by the subsystem or pathway that their identifiers have in BiGG, VMH, KEGG or MetaCyc, so a group may be only a fragment of its pathway.

1. L-Tyrosine:2-oxoglutarate aminotransferase (rxn00527_c0), EC 2.6.1.1, 2.6.1.5, 2.6.1.57
   2-Oxoglutarate + L-Tyrosine <=> L-Glutamate + p-hydroxyphenylpyruvate  (cytosol_0)
   Genes: ((FNED7-bin-6.genome.CDS.1919)) or ((FNED7-bin-6.genome.CDS.1713))

2. Chorismate hydroxymutase (rxn01258_c0), EC 5.4.4.2, 5.4.99.6
   Chorismate <=> Isochorismate  (cytosol_0)
   Genes: ((FNED7-bin-6.genome.CDS.2085)) or ((FNED7-bin-6.genome.CDS.2085)) or ((FNED7-bin-6.genome.CDS.2085))

3. 2 succinyl 5 enolpyruvyl 6 hydroxy 3 cyclohexene 1 carboxylate synthase (rxn11702_c0), EC 2.2.1.9
   2-Oxoglutarate + H+ + Isochorismate => CO2 + 2-Succinyl-5-enolpyruvyl-6-hydroxy-3-cyclohexene-1-carboxylate  (cytosol_0)
   Genes: FNED7-bin-6.genome.CDS.2086

4. 1R 6R 6 hydroxy 2 succinylcyclohexa 2 4 diene 1 carboxylate hydrolyase 2 succinylbenzoate forming (rxn02832_c0), EC 4.2.1.113
   SHCHC => H2O + Succinylbenzoate  (cytosol_0)
   Genes: FNED7-bin-6.genome.CDS.813

5. O-Succinylbenzoate:CoA ligase (AMP-forming) (rxn02831_c0), EC 6.2.1.26
   ATP + CoA + Succinylbenzoate => PPi + AMP + H+ + Succinylbenzoyl-CoA  (cytosol_0)
   Genes: FNED7-bin-6.genome.CDS.2089

6. 4 2 carboxyphenyl 4 oxobutanoyl CoA dehydratase cyclizing (rxn05024_c0), EC 4.1.3.36
   H+ + Succinylbenzoyl-CoA => H2O + 1,4-Dihydroxy-2-naphthoyl-CoA  (cytosol_0)
   Genes: FNED7-bin-6.genome.CDS.2088

Genes: FNED7-bin-6.genome.CDS.1919, FNED7-bin-6.genome.CDS.1713, FNED7-bin-6.genome.CDS.2086, FNED7-bin-6.genome.CDS.2088, FNED7-bin-6.genome.CDS.2089, FNED7-bin-6.genome.CDS.2085, FNED7-bin-6.genome.CDS.813